A KEGG organism pathway
Organism: Salinibacterium sp. UTAS2018 (Prokaryotes > Bacteria > Actinomycetota > Salinibacterium)
Projected from a reference pathway through KEGG orthologs, so not all of it need apply to this organism.
Only part of this genome's gene assignments is listed here.

[Genes]
secA (ESZ53_05570): preprotein translocase subunit SecA [K03070; EC 7.4.2.8]
secD (ESZ53_03070): preprotein translocase subunit SecD [K03072]
secE (ESZ53_12050): preprotein translocase subunit SecE [K03073]
secF (ESZ53_03065): preprotein translocase subunit SecF [K03074]
secG (ESZ53_02710): preprotein translocase subunit SecG [K03075]
secY (ESZ53_07105): preprotein translocase subunit SecY [K03076]
ESZ53_04965: signal recognition particle protein [K03106; EC 3.6.5.4]
ftsY (ESZ53_04985): fused signal recognition particle receptor [K03110]
tatA (ESZ53_02355): sec-independent protein translocase protein TatA [K03116]
tatC (ESZ53_02350): sec-independent protein translocase protein TatC [K03118]
ESZ53_01320: type VI secretion protein [K03205; EC 7.4.2.8]
ESZ53_03075: preprotein translocase subunit YajC [K03210]
yidC (ESZ53_09585): YidC/Oxa1 family membrane protein insertase [K03217]

The pathway described above: Bacterial secretion system - Salinibacterium sp. UTAS2018
KEGG pathway sala03070
Class: Environmental Information Processing > Membrane transport
